P1_B3 (Mvgnu/glyclact): Methionine Metabolism
Organism: an organism or community that the file does not name
23 reactions and 25 genes.
The model file names no subsystems; reactions are grouped by the subsystem or pathway that their identifiers have in BiGG, VMH, KEGG or MetaCyc, so a group may be only a fragment of its pathway.

1. 1 2 dihydroxy 3 keto 5 methylthiopentene dioxygenase  2 keto 4 methylthiobutyrate (DKMD2K)
   1 2 dihydroxy 3 keto 5 methylthiopentene + O2 → 2-keto-4-methylthiobutyrate + Formate  (cytosol)
   Genes: BBFJKGGH_00614
   MetaNetX MNXR97494

2. Homoserine O trans acetylase (HSERTA), EC 2.3.1.31
   Acetyl-CoA + L-Homoserine → O Acetyl L homoserine + CoA  (cytosol)
   Genes: BBFJKGGH_00193 or BBFJKGGH_01295
   Rhea 13701, 13702; KEGG R01776; MetaNetX MNXR100736

3. O acetylhomoserine  thiol  lyase (AHSERL2), EC 2.5.1.49
   O Acetyl L homoserine + Hydrogen sulfide → Acetate + H+ + L-Homocysteine  (cytosol)
   Genes: BBFJKGGH_00193 or BBFJKGGH_00784
   Rhea 27822, 27823; KEGG R01287; MetaNetX MNXR95631

4. Metb1 (rev) (METB1), EC 2.5.1.48
   O Acetyl L homoserine + L-Cysteine ⇌ Acetate + L-Cystathionine + H+  (cytosol)
   Genes: BBFJKGGH_00784
   Rhea 30931, 30932; KEGG R03217; MetaNetX MNXR95637

5. Cystathionine g lyase (CYSTGL), EC 4.4.1.1
   L-Cystathionine + H2O → 2-Oxobutanoate + L-Cysteine + Ammonium  (cytosol)
   Genes: BBFJKGGH_00784 or BBFJKGGH_01220 or BBFJKGGH_03947
   Rhea 14005, 14006; KEGG R01001; MetaNetX MNXR97012

6. O-succinylhomoserine lyase (L-cysteine) (SHSL1), EC 2.5.1.48
   L-Cysteine + O-Succinyl-L-homoserine → L-Cystathionine + H+ + Succinate  (cytosol)
   Genes: BBFJKGGH_00193 or BBFJKGGH_00784 or BBFJKGGH_01220
   Rhea 20397, 20398; KEGG R03260; MetaNetX MNXR104380

7. Cystathionine b-lyase (CYSTL), EC 4.4.1.8
   L-Cystathionine + H2O → L-Homocysteine + Ammonium + Pyruvate  (cytosol)
   Genes: BBFJKGGH_00784 or BBFJKGGH_00785 or BBFJKGGH_04614
   Rhea 13965, 13966; KEGG R01286; MetaNetX MNXR96469

8. Cystathionine beta synthase (CYSTS), EC 4.2.1.22
   L-Homocysteine + L-Serine → L-Cystathionine + H2O  (cytosol)
   Genes: BBFJKGGH_03948
   Rhea 10112, 10113; KEGG R01290; MetaNetX MNXR97019

9. Homocysteine S-methyltransferase (HCYSMT), EC 2.1.1.10
   S-Adenosyl-L-methionine + L-Homocysteine → S-Adenosyl-L-homocysteine + H+ + L-Methionine  (cytosol)
   Genes: BBFJKGGH_00226 or BBFJKGGH_03636
   Rhea 21820, 21821; KEGG R00650; MetaNetX MNXR100577

10. S-adenosylhomocysteine nucleosidase (AHCYSNS), EC 3.2.2.9
   S-Adenosyl-L-homocysteine + H2O → Adenine + S-Ribosyl-L-homocysteine  (cytosol)
   Genes: BBFJKGGH_03181 or BBFJKGGH_03949
   Rhea 17805, 17806; KEGG R00194; MetaNetX MNXR95625

11. S-ribosylhomocysteine cleavage enzyme (RHCCE), EC 4.4.1.21
   S-Ribosyl-L-homocysteine → 4,5-dihydroxy-2,3-pentanedione + L-Homocysteine  (cytosol)
   Genes: BBFJKGGH_04236
   Rhea 17753, 17754; KEGG R01291; MetaNetX MNXR104026

12. 4,5-dihydroxy-2,3-pentanedione cyclization (spontaneous) (DHPTDCs)
   4,5-dihydroxy-2,3-pentanedione → H2O + 4-hydroxy-5-methyl-3(2H)-furanone  (cytosol)
   Genes: none (spontaneous)
   MetaNetX MNXR97441

13. Methionine synthase (METS), EC 2.1.1.13
   5-Methyltetrahydrofolate + L-Homocysteine → H+ + L-Methionine + 5,6,7,8-Tetrahydrofolate  (cytosol)
   Genes: BBFJKGGH_00654 or BBFJKGGH_02468 or BBFJKGGH_02914 or BBFJKGGH_03708 or BBFJKGGH_05366
   Rhea 11172, 11173; KEGG R00946; MetaNetX MNXR101481

14. Methionine adenosyltransferase (METAT), EC 2.5.1.6
   ATP + H2O + L-Methionine → S-Adenosyl-L-methionine + Phosphate + Diphosphate  (cytosol)
   Genes: BBFJKGGH_04224
   Rhea 21080, 21081; KEGG R00177; MetaNetX MNXR101407

15. Cytosine 5 methyltransferase (CYTOM), EC 2.1.1.37
   S-Adenosyl-L-methionine + Cytosine ⇌ 5-Methylcytosine + S-Adenosyl-L-homocysteine + H+  (cytosol)
   MetaNetX MNXR97062

16. Methionine g lyase (METGL), EC 4.4.1.11
   H2O + L-Methionine → 2-Oxobutanoate + Methanethiol + Ammonium  (cytosol)
   Genes: BBFJKGGH_00784 or BBFJKGGH_00894
   Rhea 23800, 23801; KEGG R00654; MetaNetX MNXR101474

17. MS_1
   L-Homocysteine + 5 Methyltetrahydropteroyltri L glutamate C25H36N8O12 ⇌ Tetrahydropteroyltri L glutamate C24H34N8O12 + L-Methionine  (cytosol)

18. 5 methyltetrahydropteroyltriglutamate homocysteine S methyltransferase (MHPGLUT), EC 2.1.1.14
   L-Homocysteine + 5 Methyltetrahydropteroyltri L glutamate C25H36N8O12 → Tetrahydropteroyltri L glutamate C24H34N8O12 + L-Methionine  (cytosol)
   Genes: BBFJKGGH_04093 or BBFJKGGH_05366
   Rhea 21196, 21197; KEGG R04405; MetaNetX MNXR101555

19. O-succinylhomoserine lyase (H2S) (SHSL2r), EC 2.5.1.-, 2.5.1.48
   Hydrogen sulfide + O-Succinyl-L-homoserine ⇌ H+ + L-Homocysteine + Succinate  (cytosol)
   Genes: BBFJKGGH_00193 or BBFJKGGH_00784
   Rhea 27826, 27827; KEGG R01288; MetaNetX MNXR104382

20. Homoserine O-succinyltransferase (HSST), EC 2.3.1.46
   L-Homoserine + Succinyl-CoA → CoA + O-Succinyl-L-homoserine  (cytosol)
   Genes: BBFJKGGH_01295
   Rhea 22008, 22009; KEGG R01777; MetaNetX MNXR100741

21. O succinylhomoserine lyase  elimination   reversible (SHSL4r), EC 2.5.1.48, 4.2.99.9
   H2O + O-Succinyl-L-homoserine → 2-Oxobutanoate + H+ + Ammonium + Succinate  (cytosol)
   Genes: BBFJKGGH_00784
   KEGG R00999; MetaNetX MNXR104384

22. L-methionine-S-oxide reductase (METSOXR1), EC 1.8.4.13, 1.8.4.14
   L-Methionine Sulfoxide + Reduced thioredoxin → H2O + L-Methionine + Oxidized thioredoxin  (cytosol)
   Genes: BBFJKGGH_03724 or BBFJKGGH_04170 or BBFJKGGH_05487 or (BBFJKGGH_03724 and BBFJKGGH_04170)
   KEGG R02025; MetaNetX MNXR101484

23. L-methionine-R-sulfoxide reductase (METSOXR2), EC 1.8.4.14
   L-methionine-R-sulfoxide + Reduced thioredoxin → H2O + L-Methionine + Oxidized thioredoxin  (cytosol)
   Genes: BBFJKGGH_03724 or BBFJKGGH_04170 or BBFJKGGH_05487 or (BBFJKGGH_03724 and BBFJKGGH_04170) or (BBFJKGGH_04170 and BBFJKGGH_05487)
   KEGG R07608; MetaNetX MNXR138594